Acidaminococcus intestini RyC MR95 (petemeng/metagenomics-best-practices): COA SYNTHESIS
Organism: Acidaminococcus intestini
3 reactions and 3 genes.
The model file names no subsystems; reactions are grouped by the subsystem or pathway that their identifiers have in BiGG, VMH, KEGG or MetaCyc, so a group may be only a fragment of its pathway.

1. ATP:Pantothenate 4-Phosphotransferase (r0578), EC 2.7.1.33
   ATP + pantetheine <-> ADP + proton + Pantetheine 4-phosphate  (cytosol)
   Genes: 568816.4.768_9.peg

2. Phosphopantetheine Adenylyltransferase (Ec 2.7.7.3) (PTPAT)
   ATP + proton + Pantetheine 4-phosphate -> Dephospho-CoA + Diphosphate  (cytosol)
   Genes: 568816.4.1587_15.peg

3. (R)-4-Phosphopantothenate:L-Cysteine Ligase Ec:6.3.2.5 (r0671)
   D-4-Phosphopantothenate + CTP + L-cysteine -> N-((R)-4-Phosphopantothenoyl)-L-cysteine + CMP + proton + Diphosphate  (cytosol)
   Genes: 568816.4.1460.peg

Genes: 568816.4.1587_15.peg, 568816.4.768_9.peg, 568816.4.1460.peg